heterolactic fermentation in Roseburia intestinalis
Subsystem of Generated by homology with MetaCyc database (JunGeng/Microbiota-D3), a genome-scale metabolic model of Roseburia intestinalis. It holds 11 reactions and 14 genes.

reaction | equation | compartment | EC | gene rule | PMID
L-LACTATE-DEHYDROGENASE-RXN: L-lactate dehydrogenase | (S)-lactate + NAD+ <=> NADH + H+ + pyruvate | system | 1.1.1.27 | WP_006857642.1 or WP_044998470.1 | -
GLUCOKIN-RXN: glucokinase;alpha-D-glucopyranose 6-kinase;ATP:D-glucose 6-phosphotransferase;hexokinase | ATP + D-Glucose => ADP + D-glucose-6-phosphate + H+ | system | 2.7.1.1, 2.7.1.2 | WP_006856887.1 or WP_044998904.1 | -
PGLUCISOM-RXN: phosphohexose isomerase;phosphoglucose isomerase;glucose-6-phosphate isomerase;Glucose-6-phosphate isomerase;glucose 6-phosphate isomerase | D-glucose-6-phosphate <=> beta-D-fructofuranose 6-phosphate | system | 5.3.1.9 | WP_044999084.1 | -
FRUCTOKINASE-RXN: fructokinase;ATP:D-fructose 6-phosphotransferase;manno(fructo)kinase | ATP + beta-D-fructofuranose => ADP + beta-D-fructofuranose 6-phosphate + H+ | system | 2.7.1.4 | WP_006856630.1 | -
2PGADEHYDRAT-RXN: enolase;phosphoglycerate enolase;phosphopyruvate hydratase | 2-phospho-D-glycerate <=> phosphoenolpyruvate + H2O | system | 4.2.1.11 | WP_006858132.1 or WP_015560170.1 | -
PEPDEPHOS-RXN: pyruvate kinase | ADP + phosphoenolpyruvate + H+ => ATP + pyruvate | system | 2.7.1.40 | WP_006858213.1 | -
RIBULP3EPIM-RXN: ribulose-phosphate 3-epimerase;ribulose phosphate 3-epimerase;pentose-5-phosphate 3-epimerase | D-ribulose 5-phosphate <=> D-xylulose 5-phosphate | system | 5.1.3.1 | WP_006859276.1 | -
PHOSPHOKETOLASE-RXN: xylulose-5-phosphate phosphoketolase;D-xylulose-5-phosphate D-glyceraldehyde-3-phosphate-lyase (adding phosphate acetyl-phosphate-forming);D-xylulose 5-phosphate phosphoketolase | phosphate + D-xylulose 5-phosphate => acetyl phosphate + D-glyceraldehyde 3-phosphate + H2O | system | 4.1.2.9 | WP_015522202.1 | -
PHOSACETYLTRANS-RXN: phosphate acetyltransferase;phosphotransacetylase | acetyl-CoA + phosphate <=> acetyl phosphate + CoA | system | 2.3.1.8 | WP_015561558.1 | -
GAPOXNPHOSPHN-RXN: glyceraldehyde-3-phosphate dehydrogenase;NAD-dependent glyceraldehyde-3-phosphate dehydrogenase;NAD+-dependent glyceraldehyde-3-phosphate dehydrogenase;glyceraldehyde 3-phosphate dehydrogenase | D-glyceraldehyde 3-phosphate + NAD+ + phosphate <=> 3-phospho-D-glyceroyl-phosphate + NADH + H+ | system | 1.2.1.12 | WP_006858106.1 | -
PHOSGLYPHOS-RXN: phosphoglycerate kinase;3-phosphoglycerate kinase | ATP + 3-phospho-D-glycerate <=> ADP + 3-phospho-D-glyceroyl-phosphate | system | 2.7.2.3 | WP_006858105.1 | -

Genes: WP_006857642.1, WP_044998470.1, WP_006856887.1, WP_044998904.1, WP_006858106.1, WP_006856630.1, WP_006858132.1, WP_015560170.1, WP_006859276.1, WP_015522202.1, WP_006858105.1, WP_015561558.1, WP_044999084.1, WP_006858213.1